Reactions with no subsystem in Limosilactobacillus reuteri
Subsystem of Lreu_LR2 (Lactobacillus_reuteri_MM41A_GEM), a genome-scale metabolic model of Limosilactobacillus reuteri. It holds 108 reactions and 131 genes.

- H+ + NADH + Phenylacetaldehyde ⇌ NAD+ + Phenylethyl alcohol in the cytosol. Aryl alcohol dehydrogenase, encoded by DKZ28_00980 or DKZ28_09745.
- Apoprotein + CoA → Acyl carrier protein + H+ + Adenosine 3',5'-bisphosphate in the cytosol. Acyl carrier protein synthase, encoded by ((LLMG_RS08960_missing and DKZ28_10940) or ((DKZ28_04545 and DKZ28_10940) or (lp_1672_missing and DKZ28_10940))) or (DKZ28_10940 or DKZ28_10255).
- Acetyl phosphate + H2O → Acetate + H+ + Phosphate in the cytosol. acylphosphatase, encoded by DKZ28_02470.
- adenosyl-cobyric acid + D-1-Aminopropan-2-ol O-phosphate + ATP → Adenosyl cobinamide phosphate + ADP + H+ + Phosphate in the cytosol. Adenosylcobinamide-phosphate synthase, encoded by DKZ28_02845.
- Adenosine-GDP-cobinamide + adenine ribotide phosphate (7-(5-phospho-α-D-ribosyl)adenine) → Co-alpha-[alpha-(adenin-9-yl)]-Co-beta-adenosylcobamide 5-phosphate + GMP + H+ in the cytosol. Adenine Adenosylcobalamin 5-phosphate synthase, encoded by DKZ28_02730.
- Co-alpha-[alpha-(adenin-9-yl)]-Co-beta-adenosylcobamide 5-phosphate + H2O → Pseudo Coenzyme B12 (Co-alpha-[alpha-(adenin-7-yl)]-Co-beta-adenosylcobamide) + Phosphate in the cytosol. Adenine Adenosylcobalamide phosphate phosphatase, encoded by DKZ28_02725.
- H2O + H+ + N6 Acetyl LL 2 6 diaminoheptanedioate → LL-2,6-Diaminoheptanedioate + Acetate in the cytosol. Acetyl diaminopimelate deacetylase, encoded by DKZ28_01810.
- 2-methylpropanal + H+ + NADH ⇌ 2-methylpropanol + NAD+ in the cytosol. 2-methylpropanol dehydrogenase, encoded by DKZ28_02905.
- L-Arginine + H2O → L-Citrulline + H+ + Ammonia in the cytosol. Arginine deiminase, encoded by DKZ28_07275.
- S-Adenosyl-L-methionine + Cis Octadec 2 enoyl acyl carrier protein → S-Adenosyl-L-homocysteine + Cyclopropanoyl octadecanoyl acyl carrier protein + H+ in the cytosol. Cyclopropane fatty acid synthase n180, encoded by DKZ28_06225 or lp_1696_missing.
- 0.03 Cis Hexadec 2 enoyl acyl carrier protein + 0.005 Cis Tetradec 2 enoyl acyl carrier protein + 0.01 1 Acyl sn glycerol 3 phosphate lactis specific + 0.13 Cyclopropanoyl octadecanoyl acyl carrier protein + 0.295 Hexadecanoyl acyl carrier protein + 0.01 Octadecanoyl acyl carrier protein + 0.44 Cis Octadec 2 enoyl acyl carrier protein + 0.09 Tetradecanoyl acyl carrier protein → Acyl carrier protein + 0.01 Phosphatidic acid Lactis specific in the cytosol. 1 Acyl glycerol 3 phosphate acyltransferase lactis specific specific, encoded by DKZ28_05195.
- CTP + H+ + 0.01 Phosphatidic acid Lactis specific ⇌ 0.01 CDPdiacylglycerol lactis specific + Diphosphate in the cytosol. CDP Diacylglycerol synthetase Lactis specific, encoded by DKZ28_08110.
- 0.01 CDPdiacylglycerol lactis specific + Glycerol 3-phosphate ⇌ CMP + H+ + 0.01 Phosphatidylglycerophosphate lactis specific in the cytosol. Phosphatidylglycerol synthase lactis specific, encoded by DKZ28_03710.
- H2O + Phosphatidylglycerophosphate lactis specific → Phospatidylglycerol Lactis specific + Phosphate in the cytosol. Phosphatidylglycerol phosphate phosphatase (LRE specific), encoded by DKZ28_07740.
- 0.0064 capsular polysaccharide linkage unit LRE specific [default] + 0.00074 DNA composition lactis specific [cytosol] + 0.00015 Lipoteichoic acid n16 with 0 38 ala and 062 gal [cytosol] + 0.119 Peptidoglycan [cytosol] + 0.004201 Protein for biomass lactis specific v3 [cytosol] + 0.00329 RNA biosynthesis lactis [cytosol] + 39.4 ATP [cytosol] + 0.000138 Cardiolipin lactis specific [cytosol] + 0.0002 CoA [cytosol] + 9.6e-05 Diglucosyl 1 2 diacylglycerol [cytosol] + 39.4 H2O [cytosol] + 1.3e-05 1 lysyl phosphatidyl glycerol LRE specific [default] + 1.3e-05 Monoglucosyl 1 2 diacylglycerol [cytosol] + 0.002 NAD+ [cytosol] + 6.1e-05 Phospatidylglycerol Lactis specific [cytosol] + 1e-05 5,6,7,8-Tetrahydrofolate [cytosol] + 1e-05 Thiamine diphosphate [cytosol] + 0.0002 Undecaprenyl diphosphate [cytosol] → 39.4 ADP [cytosol] + 39.4 H+ [cytosol] + 39.4 Phosphate [cytosol]. Biomass equation LLA specific, no gene assigned.
- 0.0064 capsular polysaccharide linkage unit LRE specific [default] + 0.00074 DNA composition lactis specific [cytosol] + 0.00015 Lipoteichoic acid n16 with 0 38 ala and 062 gal [cytosol] + 0.119 Peptidoglycan [cytosol] + 0.004201 Protein for biomass lactis specific v3 [cytosol] + 0.00329 RNA biosynthesis lactis [cytosol] + 0.000138 Cardiolipin lactis specific [cytosol] + 0.0002 CoA [cytosol] + 9.6e-05 Diglucosyl 1 2 diacylglycerol [cytosol] + H2O [cytosol] + 1.3e-05 1 lysyl phosphatidyl glycerol LRE specific [default] + 1.3e-05 Monoglucosyl 1 2 diacylglycerol [cytosol] + 0.002 NAD+ [cytosol] + 6.1e-05 Phospatidylglycerol Lactis specific [cytosol] + 1e-05 5,6,7,8-Tetrahydrofolate [cytosol] + 1e-05 Thiamine diphosphate [cytosol] + 0.0002 Undecaprenyl diphosphate [cytosol] →. Biomass equation LLA specific, no gene assigned. Closed in the default model.
- 0.02 Phospatidylglycerol Lactis specific ⇌ 0.01 Cardiolipin lactis specific + Glycerol in the cytosol. Cardiolipin Synthase lactis specific, encoded by DKZ28_04200 or DKZ28_06330.
- 0.01 Diglucosyl 1 2 diacylglycerol + 0.16 Phospatidylglycerol Lactis specific → 0.16 1 2 diacylglycerol lactis specific + 0.01 Lipoteichoic acid n16 Lactis specific in the cytosol. Lipoteichoic acid synthase LPL specific, no gene assigned.
- 0.01 1 2 diacylglycerol lactis specific + 2 UDPglucose → 0.01 Diglucosyl 1 2 diacylglycerol + 2 H+ + 2 UDP in the cytosol. 1 2 diacylglycerol 3 glucosyltransferase Lactis specific, encoded by LLMG_RS12135_missing and DKZ28_09390.
- 0.01 1 2 diacylglycerol lactis specific + ATP → ADP + H+ + 0.01 Phosphatidic acid Lactis specific in the cytosol. Diacylglycerol kinase Lactis specific, encoded by DKZ28_07000.
- H2O + 0.01 Phosphatidic acid Lactis specific → 0.01 1 2 diacylglycerol lactis specific + Phosphate in the cytosol. Phosphatidic acid phosphatase, no gene assigned.
- 0.01 1 2 diacylglycerol lactis specific + UDPglucose → H+ + 0.01 Monoglucosyl 1 2 diacylglycerol + UDP in the cytosol. UDP glucosyltransferase monoacylglycerol, encoded by DKZ28_01690.
- 0.01 Monoglucosyl 1 2 diacylglycerol + UDPglucose → 0.01 Diglucosyl 1 2 diacylglycerol + H+ + UDP in the cytosol. UDP glucosyltransferase diacylglycerol, encoded by DKZ28_01690.
- 0.01 Lipoteichoic acid n16 Lactis specific + 6 D-Alanine + 6 ATP → 0.01 Lipoteichoic acid n16 with 038 ala substitutions + 6 ADP + 6 Phosphate in the cytosol. D Alanine lipoteichoic acid ligase, encoded by (LLMG_RS06170_missing and DKZ28_10950 and DKZ28_10955 and DKZ28_10965) or ((DKZ28_10950 and DKZ28_10955 and lp_2017_missing and DKZ28_10965) or (DKZ28_10950 and DKZ28_10955 and lp_1406_missing and DKZ28_10965)).
- 0.01 Lipoteichoic acid n16 with 038 ala substitutions + 9.8 UDPgalactose → 0.01 Lipoteichoic acid n16 with 0 38 ala and 062 gal + 9.8 H+ + 9.8 UDP in the cytosol. Galactose lipoteichoic acid ligase, no gene assigned.
- 0.03 Cis Hexadec 2 enoyl acyl carrier protein + 0.005 Cis Tetradec 2 enoyl acyl carrier protein + 0.13 Cyclopropanoyl octadecanoyl acyl carrier protein + Glycerol 3-phosphate + 0.295 Hexadecanoyl acyl carrier protein + 0.01 Octadecanoyl acyl carrier protein + 0.44 Cis Octadec 2 enoyl acyl carrier protein + 0.09 Tetradecanoyl acyl carrier protein → Acyl carrier protein + 0.01 1 Acyl sn glycerol 3 phosphate lactis specific in the cytosol. Glycerol 3 phosphate acyltransferase Lactis specific, no gene assigned.
- dTDP 6 deoxy L mannose [default] + 5 H2O [cytosol] + 2 UDPglucose [cytosol] + 2 UDPgalactose [cytosol] ⇌ capsular polysaccharide linkage unit LRE specific [default] + DTDP [cytosol] + 6 H+ [cytosol] + 3 UDP [cytosol] + UMP [cytosol]. CPS synthase complex LPL specific, encoded by (lp_1177_missing and lp_1178_missing and DKZ28_01595 and DKZ28_01565 and lp_1181_missing and lp_1182_missing and lp_1183_missing and lp_1184_missing and lp_1185_missing) or (DKZ28_08385 and DKZ28_08390 and DKZ28_09140 and lp_1201_missing and lp_1202_missing and lp_1203_missing and lp_1204_missing and lp_1205_missing and DKZ28_08445) or (lp_1215_missing and lp_1216_missing and lp_1220_missing and lp_1221_missing and lp_1222_missing and lp_1224_missing and lp_1225_missing and lp_1226_missing and lp_1227_missing) or (lp_2099_missing and lp_2100_missing and lp_2101_missing and lp_2102_missing and lp_2103_missing and lp_2104_missing and lp_2106_missing and lp_2107_missing and lp_2108_missing).
- 2 dTDP 6 deoxy L mannose [default] + 4 H2O [cytosol] + UDPglucose [cytosol] + UDPgalactose [cytosol] ⇌ capsular polysaccharide linkage unit LRE specific [default] + 2 DTDP [cytosol] + 5 H+ [cytosol] + UDP [cytosol] + UMP [cytosol]. CPS synthase complex LPL specific, encoded by (lp_1177_missing and lp_1178_missing and DKZ28_01595 and DKZ28_01565 and lp_1181_missing and lp_1182_missing and lp_1183_missing and lp_1184_missing and lp_1185_missing) or (DKZ28_08385 and DKZ28_08390 and DKZ28_09140 and lp_1201_missing and lp_1202_missing and lp_1203_missing and lp_1204_missing and lp_1205_missing and DKZ28_08445) or (lp_1215_missing and lp_1216_missing and lp_1220_missing and lp_1221_missing and lp_1222_missing and lp_1224_missing and lp_1225_missing and lp_1226_missing and lp_1227_missing) or (lp_2099_missing and lp_2100_missing and lp_2101_missing and lp_2102_missing and lp_2103_missing and lp_2104_missing and lp_2106_missing and lp_2107_missing and lp_2108_missing).
- H2O + L-Homocysteine → 2-Oxobutanoate + Hydrogen sulfide + Ammonium in the cytosol. cystathionine gamma/beta-lyase, encoded by DKZ28_03095.
- DCMP + H2O → DUMP + Ammonia in the cytosol. DCMP deaminase, encoded by DKZ28_01955.
- 1,4-Dihydroxy-2-naphthoate + NAD+ + All-trans-Octaprenyl diphosphate → 2-Demethylmenaquinone 8 + CO2 + NADH + Diphosphate in the cytosol. 1 4 dihydroxy 2 naphthoate octaprenyltransferase, encoded by DKZ28_11765.
- 1.37 ATP + 0.32 DATP + 0.18 DCTP + 0.18 DGTP + 0.32 DTTP + 1.37 H2O → 0.01 DNA composition lactis specific + 1.37 ADP + 1.37 H+ + 1.37 Phosphate + Diphosphate in the cytosol. DNA synthesis LLA specific, no gene assigned.
- 5,6-dihydrouracil + NADP+ ⇌ H+ + NADPH + Uracil in the cytosol. dihydrouracil dehydrogenase (NADP), encoded by DKZ28_09320 or DKZ28_09315.
- Fumarate + H+ + NADH ⇌ NAD+ + Succinate in the cytosol. Fumarate reductase NADH, encoded by DKZ28_07865.
- D-Galactose ⇌ Alpha D galactose in the cytosol. Aldose 1 epimerase, encoded by lp_1731_missing or DKZ28_11925 or lp_0826_missing.
- Alpha D galactose + ATP → ADP + Alpha-D-Galactose 1-phosphate + H+ in the cytosol. Galactokinase, encoded by DKZ28_06605.
- ATP + L-Glutamine + L-Glutamyl-tRNA(Glu) + H2O ⇌ ADP + L-Glutaminyl-tRNA(Gln) + L-Glutamate + H+ + Phosphate in the cytosol. glutamyl tRNA Gln L glutamine amido ligase ADP forming, encoded by DKZ28_01255 and DKZ28_01260 and DKZ28_01250.
- 0.086 L-Alanyl-tRNA(Ala) + 0.041 L-Arginyl-tRNA(Arg) + 0.059 L-Asparaginyl-tRNA(Asn) + 0.031 L-Aspartyl-tRNA(Asp) + 0.306 ATP + 0.034 L-Cysteinyl-tRNA(Cys) + 0.064 L-Glutaminyl-tRNA(Gln) + 0.036 L-Glutamyl-tRNA(Glu) + 0.092 Glycyl-tRNA(Gly) + 2 GTP + 2.306 H2O + 0.015 L-Histidyl-tRNA(His) + 0.061 L-Isoleucyl-tRNA(Ile) + 0.087 L-Leucyl-tRNA(Leu) + 0.072 L-Lysine-tRNA (Lys) + 0.025 L-Methionyl-tRNA (Met) + 0.038 L-Phenylalanyl-tRNA(Phe) + 0.035 L-Prolyl-tRNA(Pro) + 0.051 L-Seryl-tRNA(Ser) + 0.056 L-Threonyl-tRNA(Thr) + 0.017 L-Tryptophanyl-tRNA(Trp) + 0.027 L-Tyrosyl-tRNA(Tyr) + 0.072 L-Valyl-tRNA(Val) → 0.001 Protein for biomass Lactis specific v1 + 0.306 ADP + 2 GDP + 2.306 H+ + 2.306 Phosphate + 0.086 TRNA(Ala) + 0.041 TRNA(Arg) + 0.059 TRNA Asn C10H17O10PR2 + 0.031 TRNA(Asp) + 0.034 TRNA(Cys) + 0.064 TRNA(Gln) + 0.036 TRNA (Glu) + 0.092 TRNA(Gly) + 0.015 TRNA(His) + 0.061 TRNA(Ile) + 0.087 TRNA(Leu) + 0.072 TRNA(Lys) + 0.025 TRNA(Met) + 0.038 TRNA(Phe) + 0.035 TRNA(Pro) + 0.051 TRNA(Ser) + 0.056 TRNA(Thr) + 0.017 TRNA(Trp) + 0.027 TRNA(Tyr) + 0.072 TRNA(Val) in the cytosol. Protein synthesis LLA for lactis v1, no gene assigned. Closed in the default model.
- ATP + L-Glutamate + TRNA(Gln) → AMP + Glutamine tRNA charged with glutamate + H+ + Diphosphate in the cytosol. Glutamyl tRNAgln synthetase, encoded by DKZ28_02365.
- ATP + Glutamine tRNA charged with glutamate + Ammonium → AMP + L-Glutaminyl-tRNA(Gln) + H+ + Diphosphate in the cytosol. Glutaminyl tRNA synthetase, encoded by DKZ28_01260 and DKZ28_01255 and LLMG_RS00930_missing.
- 0.087 L-Alanyl-tRNA(Ala) + 0.042 L-Arginyl-tRNA(Arg) + 0.047 L-Asparaginyl-tRNA(Asn) + 0.047 L-Aspartyl-tRNA(Asp) + 0.306 ATP + 0.049 L-Cysteinyl-tRNA(Cys) + 0.055 L-Glutaminyl-tRNA(Gln) + 0.055 L-Glutamyl-tRNA(Glu) + 0.059 Glycyl-tRNA(Gly) + 2 GTP + 2.307 H2O + 0.018 L-Histidyl-tRNA(His) + 0.058 L-Isoleucyl-tRNA(Ile) + 0.088 L-Leucyl-tRNA(Leu) + 0.056 L-Lysine-tRNA (Lys) + 0.02 L-Methionyl-tRNA (Met) + 0.04 L-Phenylalanyl-tRNA(Phe) + 0.043 L-Prolyl-tRNA(Pro) + 0.059 L-Seryl-tRNA(Ser) + 0.066 L-Threonyl-tRNA(Thr) + 0.008 L-Tryptophanyl-tRNA(Trp) + 0.03 L-Tyrosyl-tRNA(Tyr) + 0.073 L-Valyl-tRNA(Val) → 0.001 Protein for biomass lactis specific v3 + 0.306 ADP + 2 GDP + 2.306 H+ + 2.306 Phosphate + 0.087 TRNA(Ala) + 0.042 TRNA(Arg) + 0.047 TRNA Asn C10H17O10PR2 + 0.047 TRNA(Asp) + 0.049 TRNA(Cys) + 0.055 TRNA(Gln) + 0.055 TRNA (Glu) + 0.059 TRNA(Gly) + 0.018 TRNA(His) + 0.058 TRNA(Ile) + 0.088 TRNA(Leu) + 0.056 TRNA(Lys) + 0.02 TRNA(Met) + 0.04 TRNA(Phe) + 0.043 TRNA(Pro) + 0.059 TRNA(Ser) + 0.066 TRNA(Thr) + 0.008 TRNA(Trp) + 0.03 TRNA(Tyr) + 0.073 TRNA(Val) in the cytosol. Protein synthesis LLA for lactis v3, no gene assigned.
- Acetoacetyl acyl carrier protein + H+ + NADPH → 3R 3 Hydroxybutanoyl acyl carrier protein + NADP+ in the cytosol. 3R 3 Hydroxybutanoyl acyl carrier proteinNADP oxidoreductase, encoded by DKZ28_07685 or DKZ28_10265.
- 3R 3 Hydroxybutanoyl acyl carrier protein → But 2 enoyl acyl carrier protein + H2O in the cytosol. 3R 3 Hydroxybutanoyl acyl carrier protein hydro lyase, encoded by ((DKZ28_10240 or LLMG_RS08935_missing) or (lp_1677_missing or DKZ28_10240)) or (DKZ28_09335 or DKZ28_10240 or DKZ28_10280).
- H+ + L-Malate → CO2 + L-Lactate in the cytosol. Malolactic enzyme, encoded by DKZ28_07875.
- Butyryl acyl carrier protein + H+ + Malonyl acyl carrier protein → 3 Oxohexanoyl acyl carrier protein + Acyl carrier protein + CO2 in the cytosol. Butyryl acyl carrier proteinmalonyl acyl carrier proteinC acyltransferase decarboxylating, encoded by DKZ28_10270.
- 3 Oxohexanoyl acyl carrier protein + H+ + NADPH → 3 Hydroxyhexanoyl acp + NADP+ in the cytosol. 3R 3 Hydroxyhexanoyl acyl carrier proteinNADP oxidoreductase, encoded by DKZ28_07685 or DKZ28_10265.
- 3 Hydroxyhexanoyl acp → Trans Hex 2 enoyl acp + H2O in the cytosol. 3R 3 Hydroxybutanoyl acyl carrier protein hydro lyase, encoded by ((DKZ28_10240 or LLMG_RS08935_missing) or (lp_1677_missing or DKZ28_10240)) or (DKZ28_09335 or DKZ28_10240 or DKZ28_10280).
- Trans Hex 2 enoyl acp + H+ + NADH → Hexanoyl acyl carrier protein + NAD+ in the cytosol. Hexanoyl acyl carrier proteinmalonyl CoA C acyltransferase, encoded by DKZ28_10300.
- H+ + Hexanoyl acyl carrier protein + Malonyl acyl carrier protein → 3 Oxooctanoyl acyl carrier protein + Acyl carrier protein + CO2 in the cytosol. Hexanoyl acyl carrier proteinmalonyl acyl carrier protein C acyltransferase, encoded by DKZ28_10270.
- 3 Oxooctanoyl acyl carrier protein + H+ + NADPH → 3 Hydroxyoctanoyl acyl carrier protein + NADP+ in the cytosol. 3R 3 Hydroxyoctanoyl acyl carrier proteinNADP oxidoreductase, encoded by DKZ28_07685 or DKZ28_10265.
- 3 Hydroxyoctanoyl acyl carrier protein → Trans Oct 2 enoyl acp + H2O in the cytosol. 3R 3 Hydroxybutanoyl acyl carrier protein hydro lyase, encoded by ((DKZ28_10240 or LLMG_RS08935_missing) or (lp_1677_missing or DKZ28_10240)) or (DKZ28_09335 or DKZ28_10240 or DKZ28_10280).
- Trans Oct 2 enoyl acp + H+ + NADH → NAD+ + Octanoyl acyl carrier protein in the cytosol. Octanoyl acyl carrier proteinmalonyl CoA C acyltransferase, encoded by DKZ28_10300.
- H+ + Malonyl acyl carrier protein + Octanoyl acyl carrier protein → 3 Oxodecanoyl acyl carrier protein + Acyl carrier protein + CO2 in the cytosol. Octanoyl acyl carrier proteinmalonyl acyl carrier protein C acyltransferase decarboxylating, encoded by DKZ28_10270.
- 3 Oxodecanoyl acyl carrier protein + H+ + NADPH → 3R 3 Hydroxydecanoyl acyl carrier protein + NADP+ in the cytosol. 3R 3 Hydroxydecanoyl acyl carrier proteinNADP oxidoreductase, encoded by DKZ28_07685 or DKZ28_10265.
- 3R 3 Hydroxydecanoyl acyl carrier protein → Trans Dec 2 enoyl acyl carrier protein + H2O in the cytosol. 3R 3 Hydroxybutanoyl acyl carrier protein hydro lyase, encoded by ((DKZ28_10240 or LLMG_RS08935_missing) or (lp_1677_missing or DKZ28_10240)) or (DKZ28_09335 or DKZ28_10240 or DKZ28_10280).
- Trans Dec 2 enoyl acyl carrier protein + H+ + NADH → Decanoyl acyl carrier protein + NAD+ in the cytosol. Decanoyl acyl carrier proteinmalonyl CoA C acyltransferase, encoded by DKZ28_10300.
- Decanoyl acyl carrier protein + H+ + Malonyl acyl carrier protein → 3 Oxododecanoyl acyl carrier protein + Acyl carrier protein + CO2 in the cytosol. Decanoyl acyl carrier proteinmalonyl acyl carrier protein C acyltransferase, encoded by DKZ28_10270.
- 3 Oxododecanoyl acyl carrier protein + H+ + NADPH → 3 Hydroxydodecanoyl acyl carrier protein + NADP+ in the cytosol. 3R 3 Hydroxydodecanoyl acyl carrier proteinNADP oxidoreductase, encoded by DKZ28_07685 or DKZ28_10265.
- 3 Hydroxydodecanoyl acyl carrier protein → Trans Dodec 2 enoyl acyl carrier protein + H2O in the cytosol. 3R 3 Hydroxybutanoyl acyl carrier protein hydro lyase, encoded by ((DKZ28_10240 or LLMG_RS08935_missing) or (lp_1677_missing or DKZ28_10240)) or (DKZ28_09335 or DKZ28_10240 or DKZ28_10280).
- Trans Dodec 2 enoyl acyl carrier protein + H+ + NADH → Dodecanoyl acyl carrier protein + NAD+ in the cytosol. Dodecanoyl acyl carrier protein malonyl CoA C acyltransferase, encoded by DKZ28_10300.
- Dodecanoyl acyl carrier protein + H+ + Malonyl acyl carrier protein → 3 Oxotetradecanoyl acyl carrier protein + Acyl carrier protein + CO2 in the cytosol. Dodecanoyl acyl carrier proteinmalonyl acyl carrier protein C acyltransferase, encoded by DKZ28_10270.
- 3 Oxotetradecanoyl acyl carrier protein + H+ + NADPH → 3R 3 Hydroxytetradecanoyl acyl carrier protein + NADP+ in the cytosol. 3R 3 Hydroxytetradecanoyl acyl carrier proteinNADP oxidoreductase, encoded by DKZ28_07685 or DKZ28_10265.
- 3R 3 Hydroxytetradecanoyl acyl carrier protein → Trans Tetradec 2 enoyl acyl carrier protein + H2O in the cytosol. 3R 3 Hydroxypalmitoyl acyl carrier protein hydro lyase, encoded by ((DKZ28_10240 or LLMG_RS08935_missing) or (lp_1677_missing or DKZ28_10240)) or (DKZ28_09335 or DKZ28_10240 or DKZ28_10280).
- Trans Tetradec 2 enoyl acyl carrier protein ⇌ Cis Tetradec 2 enoyl acyl carrier protein in the cytosol. Fatty acid enoyl isomerase FabM reaction, no gene assigned.
- Trans Tetradec 2 enoyl acyl carrier protein + H+ + NADH → NAD+ + Tetradecanoyl acyl carrier protein in the cytosol. Tetradecanoyl acyl carrier proteinmalonyl CoA C acyltransferase, encoded by DKZ28_10300.
- H+ + Malonyl acyl carrier protein + Tetradecanoyl acyl carrier protein → 3 Oxohexadecanoyl acp + Acyl carrier protein + CO2 in the cytosol. Tetradecanoyl acyl carrier proteinmalonyl acyl carrier protein C acyltransferase, encoded by DKZ28_10270.
- 3 Oxohexadecanoyl acp + H+ + NADPH → 3R 3 Hydroxypalmitoyl acyl carrier protein + NADP+ in the cytosol. 3R 3 Hydroxypalmitoyl acyl carrier proteinNADP oxidoreductase, encoded by DKZ28_07685 or DKZ28_10265.
- 3R 3 Hydroxypalmitoyl acyl carrier protein → Trans Hexadec 2 enoyl acyl carrier protein + H2O in the cytosol. 3R 3 Hydroxypalmitoyl acyl carrier protein hydro lyase, encoded by ((LLMG_RS08935_missing or DKZ28_10240) or (lp_1677_missing or DKZ28_10240)) or (DKZ28_09335 or DKZ28_10240 or DKZ28_10280).
- Trans Hexadec 2 enoyl acyl carrier protein ⇌ Cis Hexadec 2 enoyl acyl carrier protein in the cytosol. Fatty acid enoyl isomerase FabM reaction, no gene assigned.
- Trans Hexadec 2 enoyl acyl carrier protein + H+ + NADH → Hexadecanoyl acyl carrier protein + NAD+ in the cytosol. Hexadecanoyl acyl carrier proteinmalonyl CoA C acyltransferase, encoded by DKZ28_10300.
- H+ + Hexadecanoyl acyl carrier protein + Malonyl acyl carrier protein → 3 Oxooctadecanoyl acp + Acyl carrier protein + CO2 in the cytosol. Hexadecanoyl acyl carrier proteinmalonyl acyl carrier protein C acyltransferase, encoded by DKZ28_10270.
- 3 Oxooctadecanoyl acp + H+ + NADPH → 3R 3 Hydroxyoctadecanoyl acyl carrier protein + NADP+ in the cytosol. 3R 3 Hydroxyoctadecanoyl acyl carrier proteinNADP oxidoreductase, encoded by DKZ28_07685 or DKZ28_10265.
- 3R 3 Hydroxyoctadecanoyl acyl carrier protein → Trans Octadec 2 enoyl acyl carrier protein + H2O in the cytosol. 3R 3 Hydroxyoctadecanoyl acyl carrier protein hydro lyase, encoded by ((LLMG_RS08935_missing or DKZ28_10240) or (lp_1677_missing or DKZ28_10240)) or (DKZ28_09335 or DKZ28_10240 or DKZ28_10280).
- Trans Octadec 2 enoyl acyl carrier protein + H+ + NADH → NAD+ + Octadecanoyl acyl carrier protein in the cytosol. Octadecanoyl acyl carrier proteinmalonyl CoA C acyltransferase, encoded by DKZ28_10300.
- D-Mannitol + NAD+ ⇌ D-Fructose + H+ + NADH in the cytosol. D-mannitol dehydrogenase, encoded by DKZ28_07475.
- Hydrogen peroxide + H+ + NADH → 2 H2O + NAD+ in the cytosol. NADH peroxidase (EC 1.11.1.1), encoded by DKZ28_06405 or (b0606_missing and DKZ28_11740). Closed in the default model.
- H+ + NADPH + Ubiquinone-8 → NADP+ + Ubiquinol-8 in the cytosol. Quinone oxidoreductase, encoded by DKZ28_09595.
- H+ + NADH + O2 → Hydrogen peroxide + NAD+ in the cytosol. NADH oxidase (EC 1.6.3.1, 1.6.3.3), encoded by (LLMG_RS08890_missing or DKZ28_06405) or (lp_0760_missing or lp_0766_missing or lp_1925_missing or lp_1941_missing or DKZ28_06405 or lp_1350_missing).
- 2 H+ + 2 NADH + O2 → 2 H2O + 2 NAD+ in the cytosol. NADH oxidase H2O forming, encoded by (DKZ28_06405 or LLMG_RS08890_missing) or (lp_0760_missing or lp_0766_missing or lp_1925_missing or lp_1941_missing or DKZ28_06405 or lp_1350_missing). Closed in the default model.
- 3-Hydroxypropionyl-CoA + Phosphate → 3-Hydroxypropionyl phosphate + CoA in the cytosol. Phosphate propanoyltransferase, encoded by DKZ28_02935.
- 3-Hydroxypropionyl phosphate + ADP → 3-Hydroxypropanoate + ATP in the cytosol. Propionate kinase, encoded by DKZ28_02900.
- CoA + NAD+ + Propanal ⇌ H+ + NADH + Propanoyl-CoA in the cytosol. propanal dehydrogenase (CoA-propanoylating), encoded by DKZ28_02910.
- ADP + Propanoyl phosphate ⇌ ATP + Propionate (n-C3:0) in the cytosol. propionate kinase, encoded by DKZ28_02900.
- Undecaprenyl-diphospho-N-acetylmuramoyl-(N-acetylglucosamine)-L-alanyl-D-glutamyl-L-lysyl-D-alanyl-D-alanine → Peptidoglycan + Undecaprenyl diphosphate in the cytosol. Peptidoglycan glycosyltransferase, encoded by (DKZ28_07955 and DKZ28_11535 and DKZ28_01675) or (DKZ28_07955 and DKZ28_11535 and DKZ28_02415).
- Farnesyl diphosphate + 4 Isopentenyl diphosphate → All-trans-Heptaprenyl diphosphate + 4 Diphosphate in the cytosol. Prenyl transferase, encoded by DKZ28_11770.
- Phosphate + Pyrimidine nucleoside ⇌ Pyrimidine + Alpha-D-Ribose 1-phosphate in the cytosol. Pyrimidine nucleoside phosphorylase pyrimidine nucleoside, encoded by DKZ28_06150.
- PQQ (Pyrroloquinoline-quinone) oxidized form + Quinate → 3-Dehydroquinate + H+ + PQQ (pyrroloquinoline-quinone) reduced form in the cytosol. quinate dehydrogenase (pyrroloquinoline-quinone), encoded by DKZ28_07695.
- 0.66 ATP + 0.2 CTP + 0.32 GTP + 0.4 H2O + 0.22 UTP → 0.01 RNA biosynthesis lactis + 0.4 ADP + 0.4 H+ + 0.4 Phosphate + Diphosphate in the cytosol. RNA synthesis lactis specific, no gene assigned.
- Co2+ + Dihydrosirohydrochlorin → cobalt-precorrin2 + 3 H+ in the cytosol. sirohydrochlorin cobaltochelatase, encoded by DKZ28_02795.
- S-Adenosyl-L-methionine + cobalt-precorrin2 → S-Adenosyl-L-homocysteine + Cobalt-precorrin 3 + H+ in the cytosol. Precorrin-2 C20-methyltransferase, encoded by DKZ28_02790.
- S-Adenosyl-L-methionine + Cobalt-precorrin 3 → S-Adenosyl-L-homocysteine + Cobalt-precorrin 4 in the cytosol. Precorrin-3B C17-methyltransferase (EC 2.1.1.131), encoded by DKZ28_02810.
- S-Adenosyl-L-methionine + Cobalt-precorrin 4 → S-Adenosyl-L-homocysteine + Cobalt-precorrin 5 + H+ in the cytosol. Precorrin-4 C11-methyltransferase (EC 2.1.1.133), encoded by DKZ28_02820.
- S-Adenosyl-L-methionine + Cobalt-precorrin 5 + H2O → Acetaldehyde + S-Adenosyl-L-homocysteine + Cobalt-precorrin 6 + H+ in the cytosol. Precorrin-6A synthase (deacetylating), encoded by DKZ28_02815 or DKZ28_02835.
- Cobalt-precorrin 6 + H+ + NADPH → Cobalt-dihydro-precorrin 6 + NADP+ in the cytosol. Precorrin-6X reductase (EC 1.3.1.54), encoded by DKZ28_02805.
- 2 S-Adenosyl-L-methionine + Cobalt-dihydro-precorrin 6 → 2 S-Adenosyl-L-homocysteine + CO2 + Cobalt-precorrin 8 + H+ in the cytosol. Precorrin-6Y C5,15-methyltransferase [decarboxylating] E.C. 2.1.1.132, encoded by DKZ28_02830 or DKZ28_02825.
- Cobalt-precorrin 8 → Cobyrinate in the cytosol. Precorrin-8X methylmutase (EC 5.4.1.2), encoded by DKZ28_02840.
- 2 ATP + Cobyrinate + 2 L-Glutamine + 2 H2O → 2 ADP + Cob(II)yrinate a,c diamide + 2 L-Glutamate + 2 H+ + 2 Phosphate in the cytosol. Cobyrinic acid a,c-diamide synthase (EC 6.3.1.-), encoded by DKZ28_02850.
- MPT synthase sulfurylated small subunit MoaD SH [default] + 1-deoxy-D-xylulose 5-phosphate [cytosol] + Glycine [cytosol] + NADP+ [cytosol] → 4-Methyl-5-(2-phosphoethyl)-thiazole [cytosol] + MPT synthase small subunit MoaD [default] + CO2 [cytosol] + 2 H2O [cytosol] + 2 H+ [cytosol] + NADPH [cytosol]. thiazole phosphate synthesis, encoded by DKZ28_07785.
- GTP + Thymidine → DTMP + GDP + H+ in the cytosol. Thymidine kinase GTPThymidine, encoded by DKZ28_07310.
- 4-Methyl-2-oxopentanoate + L-Tyrosine ⇌ 3-(4-Hydroxyphenyl)pyruvate + L-Leucine in the cytosol. Aromatic amino acid aminotransferase tyrosine, encoded by DKZ28_10070.
- (S)-3-Methyl-2-oxopentanoate + L-Tyrosine ⇌ 3-(4-Hydroxyphenyl)pyruvate + L-Isoleucine in the cytosol. Aromatic amino acid aminotransferase tyrosine, encoded by DKZ28_10070 or DKZ28_10365.
- Phenylpyruvate + L-Tyrosine ⇌ 3-(4-Hydroxyphenyl)pyruvate + L-Phenylalanine in the cytosol. Aromatic amino acid aminotransferase tyrosine, encoded by DKZ28_10070.
- Indolepyruvate + L-Tyrosine ⇌ 3-(4-Hydroxyphenyl)pyruvate + L-Tryptophan in the cytosol. Aromatic amino acid aminotransferase tyrosine, encoded by DKZ28_10070 or DKZ28_10365.
- Indolepyruvate + L-Phenylalanine ⇌ Phenylpyruvate + L-Tryptophan in the cytosol. Aromatic amino acid aminotransferase phenylalanine, encoded by DKZ28_10070.
- 4-Methyl-2-oxopentanoate + L-Phenylalanine ⇌ L-Leucine + Phenylpyruvate in the cytosol. Aromatic amino acid aminotransferase phenylalanine, encoded by DKZ28_10070.
- 4-Methyl-2-oxopentanoate + L-Tryptophan ⇌ Indolepyruvate + L-Leucine in the cytosol. Aromatic amino acid aminotransferase tryptophan, encoded by DKZ28_10070.
- (S)-3-Methyl-2-oxopentanoate + L-Tryptophan ⇌ L-Isoleucine + Indolepyruvate in the cytosol. Aromatic amino acid aminotransferase tryptophan, encoded by DKZ28_10070 or DKZ28_02360.
- (S)-3-Methyl-2-oxopentanoate + L-Phenylalanine ⇌ L-Isoleucine + Phenylpyruvate in the cytosol. Aromatic amino acid aminotransferase phenylalanine, encoded by DKZ28_10070 or DKZ28_01825.

Genes: DKZ28_00980, DKZ28_09745, LLMG_RS08960_missing, DKZ28_10940, DKZ28_04545, lp_1672_missing, DKZ28_10255, DKZ28_02470, DKZ28_02845, DKZ28_02725, DKZ28_02730, DKZ28_01810, DKZ28_05195, DKZ28_02905, DKZ28_07275, DKZ28_02850, DKZ28_06225, lp_1696_missing, DKZ28_04200, DKZ28_06330, DKZ28_02790, DKZ28_02810, DKZ28_02820, DKZ28_02830, DKZ28_02825, DKZ28_02805, DKZ28_02840, DKZ28_02815, DKZ28_02835, lp_1177_missing, lp_1178_missing, DKZ28_01595, DKZ28_01565, lp_1181_missing, lp_1182_missing, lp_1183_missing, lp_1184_missing, lp_1185_missing, DKZ28_08385, DKZ28_08390, DKZ28_09140, lp_1201_missing, lp_1202_missing, lp_1203_missing, lp_1204_missing, lp_1205_missing, DKZ28_08445, lp_1215_missing, lp_1216_missing, lp_1220_missing, lp_1221_missing, lp_1222_missing, lp_1224_missing, lp_1225_missing, lp_1226_missing, lp_1227_missing, lp_2099_missing, lp_2100_missing, lp_2101_missing, lp_2102_missing, lp_2103_missing, lp_2104_missing, lp_2106_missing, lp_2107_missing, lp_2108_missing, DKZ28_03095, LLMG_RS12135_missing, DKZ28_09390, DKZ28_07000, LLMG_RS06170_missing, DKZ28_10950, DKZ28_10955, DKZ28_10965, lp_2017_missing, lp_1406_missing, DKZ28_08110, DKZ28_01955, DKZ28_10300, DKZ28_11765, DKZ28_09320, DKZ28_09315, DKZ28_07865, DKZ28_06605, lp_1731_missing, DKZ28_11925, lp_0826_missing, DKZ28_01255, DKZ28_01260, DKZ28_01250, LLMG_RS00930_missing, DKZ28_02365, DKZ28_10240, LLMG_RS08935_missing, lp_1677_missing, DKZ28_09335, DKZ28_10280, DKZ28_07685, DKZ28_10265, DKZ28_07875, DKZ28_10270, DKZ28_07475, DKZ28_06405, b0606_missing, DKZ28_11740, DKZ28_09595, LLMG_RS08890_missing, lp_0760_missing, lp_0766_missing, lp_1925_missing, lp_1941_missing, lp_1350_missing, DKZ28_02935, DKZ28_02910, DKZ28_02900, DKZ28_07955, DKZ28_11535, DKZ28_01675, DKZ28_02415, DKZ28_07740, DKZ28_03710, DKZ28_11770, DKZ28_06150, DKZ28_07695, DKZ28_02795, DKZ28_07785, DKZ28_07310, DKZ28_01690, DKZ28_10070, DKZ28_01825, DKZ28_02360, DKZ28_10365